A KEGG organism pathway
Organism: Streptococcus dysgalactiae subsp. equisimilis AC-2713 (Prokaryotes > Bacteria > Bacilli > Streptococcus)
The steps and any description are KEGG's general ones. This genome's genes are matched to them by orthology.

Reaction sequence 1
(1) Pyruvate + Thiamin diphosphate => 2-(alpha-Hydroxyethyl)thiamine diphosphate. Pyruvate + Thiamin diphosphate <=> 2-(alpha-Hydroxyethyl)thiamine diphosphate + CO2 (R00014, EC 1.2.4.1). Catalysed by pyruvate dehydrogenase E1 component subunit alpha: acoA (SDSE_1226); pyruvate dehydrogenase E1 component subunit beta: acoB (SDSE_1225).
(2) 2-(alpha-Hydroxyethyl)thiamine diphosphate + Enzyme N6-(lipoyl)lysine <=> [Dihydrolipoyllysine-residue acetyltransferase] S-acetyldihydrolipoyllysine + Thiamin diphosphate (R03270, EC 1.2.4.1). Catalysed by pyruvate dehydrogenase E1 component subunit alpha: acoA; pyruvate dehydrogenase E1 component subunit beta: acoB.
(3) [Dihydrolipoyllysine-residue acetyltransferase] S-acetyldihydrolipoyllysine <=> Acetyl-CoA + Enzyme N6-(dihydrolipoyl)lysine. Acetyl-CoA + Enzyme N6-(dihydrolipoyl)lysine <=> CoA + [Dihydrolipoyllysine-residue acetyltransferase] S-acetyldihydrolipoyllysine (R02569, EC 2.3.1.12). Catalysed by pyruvate dehydrogenase E2 component (dihydrolipoyllysine-residue acetyltransferase): acoC (SDSE_1224).
Alternative to steps 1-3: Pyruvate => Acetyl-CoA. Pyruvate + CoA + NAD+ <=> Acetyl-CoA + CO2 + NADH + H+ (R00209, EC 1.2.1.104). Catalysed by pyruvate dehydrogenase E1 component subunit alpha: acoA; pyruvate dehydrogenase E1 component subunit beta: acoB; dihydrolipoyl dehydrogenase: lpdA (SDSE_1222); pyruvate dehydrogenase E2 component (dihydrolipoyllysine-residue acetyltransferase): acoC.
(4) Enzyme N6-(dihydrolipoyl)lysine <=> Enzyme N6-(lipoyl)lysine. Enzyme N6-(dihydrolipoyl)lysine + NAD+ <=> Enzyme N6-(lipoyl)lysine + NADH + H+ (R07618, EC 1.8.1.4). Catalysed by dihydrolipoyl dehydrogenase: lpdA.

Reaction sequence 2
(1) Acetyl-CoA <=> Acetyl phosphate. Acetyl-CoA + Orthophosphate <=> CoA + Acetyl phosphate (R00230, EC 2.3.1.8). Catalysed by phosphate acetyltransferase: eutD (SDSE_0925).
(2) Acetyl phosphate <=> Acetate. ATP + Acetate <=> ADP + Acetyl phosphate (R00315, EC 2.7.2.1). Catalysed by acetate kinase: ackA (SDSE_0143).

Reaction sequence 3 (genes listed for only part of it)
(1) Phosphoenolpyruvate => Oxaloacetate. Orthophosphate + Oxaloacetate <=> H2O + Phosphoenolpyruvate + CO2 (R00345, EC 4.1.1.31). Catalysed by phosphoenolpyruvate carboxylase: ppc (SDSE_0658).
(2) Oxaloacetate <=> (S)-Malate. Reaction R00343. No gene is listed for this step.
(3) (S)-Malate <=> Pyruvate + CO2. Reaction R00216. No gene is listed for this step.
(4) Pyruvate <=> Phosphoenolpyruvate. ATP + Pyruvate + Orthophosphate <=> AMP + Phosphoenolpyruvate + Diphosphate (R00206, EC 2.7.9.1). Catalysed by pyruvate, orthophosphate dikinase: ppdK (SDSE_1921).

Further reactions
Phosphoenolpyruvate => Pyruvate. ATP + Pyruvate <=> ADP + Phosphoenolpyruvate (R00200, EC 2.7.1.40). Catalysed by pyruvate kinase: pyk (SDSE_1130).
Acetyl phosphate => Acetate. Acetyl phosphate + H2O <=> Acetate + Orthophosphate (R00317, EC 3.6.1.7). Catalysed by acylphosphatase: SDSE_0426.
Acetyl-CoA + Formate <=> Pyruvate. Acetyl-CoA + Formate <=> CoA + Pyruvate (R00212, EC 2.3.1.54). Catalysed by formate C-acetyltransferase: pfl (SDSE_1982).
Acetyl-CoA => Acetoacetyl-CoA. 2 Acetyl-CoA <=> CoA + Acetoacetyl-CoA (R00238, EC 2.3.1.9). Catalysed by acetyl-CoA C-acetyltransferase: fadA (SDSE_0591), atoB (SDSE_1795).
(S)-Malate <=> Pyruvate. (S)-Malate + NAD+ <=> Pyruvate + CO2 + NADH + H+ (R00214, EC 1.1.1.38, 1.1.1.39). Catalysed by malate dehydrogenase (oxaloacetate-decarboxylating): SDSE_0909.
Acetyl-CoA => Malonyl-CoA. ATP + Acetyl-CoA + HCO3- <=> ADP + Orthophosphate + Malonyl-CoA (R00742, EC 6.4.1.2). Catalysed by acetyl-CoA carboxylase, biotin carboxylase subunit: accC (SDSE_1894); acetyl-CoA carboxylase carboxyl transferase subunit alpha: accD (SDSE_1892); acetyl-CoA carboxylase carboxyl transferase subunit beta: accA (SDSE_1893); acetyl-CoA carboxylase biotin carboxyl carrier protein: accB (SDSE_1896).
(R)-Lactate <=> Pyruvate. (R)-Lactate + NAD+ <=> Pyruvate + NADH + H+ (R00704, EC 1.1.1.28). Catalysed by D-lactate dehydrogenase: ddh (SDSE_1032).
Phosphoenolpyruvate => Pyruvate. Nucleoside triphosphate + Pyruvate <=> NDP + Phosphoenolpyruvate (R02320, EC 2.7.1.40). Catalysed by pyruvate kinase: pyk.
Oxaloacetate => Pyruvate. Oxaloacetate + 2 Sodium cation <=> Pyruvate + CO2 + 2 Sodium cation (R12212, EC 7.2.4.2). Catalysed by oxaloacetate decarboxylase (Na+ extruding) subunit alpha: oadA (SDSE_1011), SDSE_1028; oxaloacetate decarboxylase (Na+ extruding) subunit gamma: SDSE_1027; carboxybiotin decarboxylase: gcdB (SDSE_1025), oadB (SDSE_1018).
(S)-Lactate <=> Pyruvate. (S)-Lactate + NAD+ <=> Pyruvate + NADH + H+ (R00703, EC 1.1.1.27). Catalysed by L-lactate dehydrogenase: ldh (SDSE_0948).
Acetaldehyde <=> Acetyl-CoA. Acetaldehyde + CoA + NAD+ <=> Acetyl-CoA + NADH + H+ (R00228, EC 1.2.1.10). Catalysed by acetaldehyde dehydrogenase / alcohol dehydrogenase: adhE (SDSE_0066).
Ethanol <=> Acetaldehyde. Ethanol + NAD+ <=> Acetaldehyde + NADH + H+ (R00754, EC 1.1.1.1). Catalysed by acetaldehyde dehydrogenase / alcohol dehydrogenase: adhE; alcohol dehydrogenase, propanol-preferring: adhP (SDSE_0067).
(R)-S-Lactoylglutathione => (R)-Lactate. (R)-S-Lactoylglutathione + H2O <=> Glutathione + (R)-Lactate (R01736, EC 3.1.2.6). Catalysed by hydroxyacylglutathione hydrolase: SDSE_0706.
(R)-S-Lactoylglutathione <=> Methylglyoxal. (R)-S-Lactoylglutathione <=> Glutathione + Methylglyoxal (R02530, EC 4.4.1.5). Catalysed by lactoylglutathione lyase: gloA (SDSE_0572), SDSE_0480.

Name of this pathway: Pyruvate metabolism - Streptococcus dysgalactiae subsp. equisimilis AC-2713
KEGG pathway sdc00620
Class: Metabolism > Carbohydrate metabolism

Modules complete in this genome
Phosphate acetyltransferase-acetate kinase pathway, acetyl-CoA => acetate (M00579)
Pyruvate oxidation, pyruvate => acetyl-CoA (M00307)
